A KEGG organism pathway
Organism: Streptococcus agalactiae CJB111 (Prokaryotes > Bacteria > Bacilli > Streptococcus)
Genes are placed on KEGG's reference pathway by orthology. The organism may not use every step.

Genes
* mvk (ID870_03015): mevalonate kinase [K00869; EC 2.7.1.36]
* ID870_05340: superoxide dismutase [K04564; EC 1.15.1.1]

This pathway is Peroxisome - Streptococcus agalactiae CJB111.
KEGG pathway sagj04146
Class: Cellular Processes > Transport and catabolism

Peroxisomes are essential organelles that play a key role in redox signalling and lipid homeostasis. They contribute to many crucial metabolic processes such as fatty acid oxidation, biosynthesis of ether lipids and free radical detoxification. The biogenesis of peroxisomes starts with the early peroxins PEX3, PEX16 and PEX19 and proceeds via several steps. The import of membrane proteins into peroxisomes needs PEX19 for recognition, targeting and insertion via docking at PEX3. Matrix proteins in the cytosol are recognized by peroxisomal targeting signals (PTS) and transported to the docking complex at the peroxisomal membrane. Peroxisomes' deficiencies lead to severe and often fatal inherited peroxisomal disorders (PD). PDs are usually classified in two groups. The first group is disorders of peroxisome biogenesis which include Zellweger syndrome, and the second group is single peroxisomal enzyme deficiencies.
